# Aminoacyl-tRNA biosynthesis - Brachyspira hyodysenteriae JR80
KEGG pathway bhyj00970
Organism: Brachyspira hyodysenteriae JR80 (Prokaryotes > Bacteria > Spirochaetota > Brachyspira)
Derived from the reference map by orthology, which does not show that the pathway is active here.
Only part of this genome's gene assignments is listed here.
Class: Genetic Information Processing > Translation

Reactions
- L-Tyrosine => L-Tyrosyl-tRNA(Tyr). ATP + L-Tyrosine + tRNA(Tyr) <=> AMP + Diphosphate + L-Tyrosyl-tRNA(Tyr) (R02918, EC 6.1.1.1). Catalysed by tyrosyl-tRNA synthetase: tyrS (JR80WH_000031).
- L-Asparaginyl-tRNA(Asn) => L-Aspartyl-tRNA(Asn). L-Asparaginyl-tRNA(Asn) + L-Glutamate + Orthophosphate + ADP <=> L-Aspartyl-tRNA(Asn) + L-Glutamine + ATP + H2O (R04212, EC 6.3.5.6). Catalysed by aspartyl-tRNA(Asn)/glutamyl-tRNA(Gln) amidotransferase subunit B: gatB (JR80WH_001443); aspartyl-tRNA(Asn)/glutamyl-tRNA(Gln) amidotransferase subunit C: gatC (JR80WH_000545).
- L-Cysteine => L-Cysteinyl-tRNA(Cys). ATP + L-Cysteine + tRNA(Cys) <=> AMP + Diphosphate + L-Cysteinyl-tRNA(Cys) (R03650, EC 6.1.1.16). Catalysed by cysteinyl-tRNA synthetase: cysS (JR80WH_001279).
- L-Glutamate => L-Glutamyl-tRNA(Gln). ATP + L-Glutamate + tRNA(Gln) <=> AMP + Diphosphate + L-Glutamyl-tRNA(Gln) (R03651, EC 6.1.1.24). Catalysed by nondiscriminating glutamyl-tRNA synthetase: gltX (JR80WH_000447).
- Glutaminyl-tRNA => L-Glutamyl-tRNA(Gln). Glutaminyl-tRNA + L-Glutamate + Orthophosphate + ADP <=> L-Glutamyl-tRNA(Gln) + L-Glutamine + ATP + H2O (R03905, EC 6.3.5.7). Catalysed by aspartyl-tRNA(Asn)/glutamyl-tRNA(Gln) amidotransferase subunit B: gatB; aspartyl-tRNA(Asn)/glutamyl-tRNA(Gln) amidotransferase subunit C: gatC.
- Glycine => Glycyl-tRNA(Gly). ATP + Glycine + tRNA(Gly) <=> AMP + Diphosphate + Glycyl-tRNA(Gly) (R03654, EC 6.1.1.14). Catalysed by glycyl-tRNA synthetase beta chain: glyS (JR80WH_001030).
- L-Histidine => L-Histidyl-tRNA(His). ATP + L-Histidine + tRNA(His) <=> AMP + Diphosphate + L-Histidyl-tRNA(His) (R03655, EC 6.1.1.21). Catalysed by histidyl-tRNA synthetase: hisS (JR80WH_000200).
- L-Isoleucine => L-Isoleucyl-tRNA(Ile). ATP + L-Isoleucine + tRNA(Ile) <=> AMP + Diphosphate + L-Isoleucyl-tRNA(Ile) (R03656, EC 6.1.1.5). Catalysed by isoleucyl-tRNA synthetase: ileS (JR80WH_001088).
- L-Leucine => L-Leucyl-tRNA. ATP + L-Leucine + tRNA(Leu) <=> AMP + Diphosphate + L-Leucyl-tRNA (R03657, EC 6.1.1.4). Catalysed by leucyl-tRNA synthetase: leuS (JR80WH_002072).
- L-Lysine => L-Lysyl-tRNA. ATP + L-Lysine + tRNA(Lys) <=> AMP + Diphosphate + L-Lysyl-tRNA (R03658, EC 6.1.1.6). Catalysed by lysyl-tRNA synthetase, class II: lysS (JR80WH_000884).
- L-Methionyl-tRNA + 10-Formyltetrahydrofolate <=> Tetrahydrofolate + N-Formylmethionyl-tRNA (R03940, EC 2.1.2.9). Catalysed by methionyl-tRNA formyltransferase: fmt (JR80WH_000277).
- L-Phenylalanine => L-Phenylalanyl-tRNA(Phe). ATP + L-Phenylalanine + tRNA(Phe) <=> AMP + Diphosphate + L-Phenylalanyl-tRNA(Phe) (R03660, EC 6.1.1.20). Catalysed by phenylalanyl-tRNA synthetase alpha chain: pheS (JR80WH_002583); phenylalanyl-tRNA synthetase beta chain: pheT (JR80WH_002584).
- L-Serine => L-Seryl-tRNA(Ser). ATP + L-Serine + tRNA(Ser) <=> AMP + Diphosphate + L-Seryl-tRNA(Ser) (R03662, EC 6.1.1.11). Catalysed by seryl-tRNA synthetase: serS (JR80WH_001380).
- L-Threonine => L-Threonyl-tRNA(Thr). ATP + L-Threonine + tRNA(Thr) <=> AMP + Diphosphate + L-Threonyl-tRNA(Thr) (R03663, EC 6.1.1.3). Catalysed by threonyl-tRNA synthetase: thrS (JR80WH_000498).
- L-Tryptophan => L-Tryptophanyl-tRNA(Trp). ATP + L-Tryptophan + tRNA(Trp) <=> AMP + Diphosphate + L-Tryptophanyl-tRNA(Trp) (R03664, EC 6.1.1.2). Catalysed by tryptophanyl-tRNA synthetase: trpS (JR80WH_000198).
- L-Aspartate => L-Aspartyl-tRNA(Asp). tRNA(Asp) + L-Aspartate + ATP <=> L-Aspartyl-tRNA(Asp) + Diphosphate + AMP (R05577, EC 6.1.1.12). Catalysed by aspartyl-tRNA synthetase: aspS (JR80WH_001565).
- L-Glutamate => L-Glutamyl-tRNA(Glu). tRNA(Glu) + L-Glutamate + ATP <=> L-Glutamyl-tRNA(Glu) + Diphosphate + AMP (R05578, EC 6.1.1.24). Catalysed by nondiscriminating glutamyl-tRNA synthetase: gltX.
- L-Serine => L-Seryl-tRNA(Sec). ATP + L-Serine + tRNA(Sec) <=> AMP + Diphosphate + L-Seryl-tRNA(Sec) (R08218, EC 6.1.1.11). Catalysed by seryl-tRNA synthetase: serS.
- L-Seryl-tRNA(Sec) => L-Selenocysteinyl-tRNA(Sec). L-Seryl-tRNA(Sec) + Selenophosphoric acid <=> L-Selenocysteinyl-tRNA(Sec) + Orthophosphate (R08219, EC 2.9.1.1). Catalysed by L-seryl-tRNA(Ser) seleniumtransferase: selA (JR80WH_000144).
